dimethyl sulfide biosynthesis from methionine in an organism or community that the file does not name
Subsystem of SRR22360819_bin.20 (ParkinsonLab/Chicken_microbiome), a genome-scale metabolic model of an organism or community that the file does not name. It holds 4 reactions and 1 gene.

1. L-methionine methanethiol-lyase (deaminating;2-oxobutanoate-forming) (rxn00456_c0), EC 4.4.1.11
   H2O + L-Methionine => NH3 + MTTL + 2-Oxobutyrate  (cytosol)
   Genes: k141_90774_61_1311

2. Selenomethionine methanethiol-lyase (deaminating) (rxn03263_c0), EC 4.4.1.11
   H2O + Selenomethionine <=> NH3 + 2-Oxobutyrate + Methaneselenol  (cytosol)
   Genes: k141_90774_61_1311

3. L-methionine methanethiol-lyase (rxn14359_c0), EC 4.4.1.11
   L-Methionine <=> MTTL + 2-Aminobut-2-enoate  (cytosol)
   Genes: k141_90774_61_1311

4. 2-Aminobut-2-enoate aminohydrolase (spontaneous) (rxn14167_c0), EC 4.4.1.11
   H2O + 2-Aminobut-2-enoate => NH3 + 2-Oxobutyrate  (cytosol)
   Genes: k141_90774_61_1311